Homologous recombination - Wolbachia endosymbiont of Frankliniella intonsa
KEGG pathway wend03440
Organism: Wolbachia endosymbiont of Frankliniella intonsa (Prokaryotes > Bacteria > Alphaproteobacteria > Wolbachia)
The steps and any description are KEGG's general ones. This genome's genes are matched to them by orthology.
Class: Genetic Information Processing > Replication and repair

Homologous recombination (HR) is essential for the accurate repair of DNA double-strand breaks (DSBs), potentially lethal lesions. HR takes place in the late S-G2 phase of the cell cycle and involves the generation of a single-stranded region of DNA, followed by strand invasion, formation of a Holliday junction, DNA synthesis using the intact strand as a template, branch migration and resolution. It is investigated that RecA/Rad51 family proteins play a central role. The breast cancer susceptibility protein Brca2 and the RecQ helicase BLM (Bloom syndrome mutated) are tumor suppressors that maintain genome integrity, at least in part, through HR.

Genes:
  recJ (M3L71_02220): single-stranded-DNA-specific exonuclease RecJ [K07462; EC 3.1.-.-]
  ssb (M3L71_01440): single-stranded DNA-binding protein [K03111]
  recF (M3L71_07120): DNA replication/repair protein RecF [K03629]
  recO (M3L71_04760): DNA repair protein RecO [K03584]
  recR (M3L71_07910): recombination mediator RecR [K06187]
  recA (M3L71_07835): recombinase RecA [K03553]
  ruvA (M3L71_00175): Holliday junction branch migration protein RuvA [K03550]
  ruvA (M3L71_08100): Holliday junction branch migration protein RuvA [K03550]
  ruvB (M3L71_00170): Holliday junction branch migration DNA helicase RuvB [K03551; EC 5.6.2.4]
  ruvC (M3L71_06625): crossover junction endodeoxyribonuclease RuvC [K01159; EC 3.1.21.10]
  recG (M3L71_06790): ATP-dependent DNA helicase RecG [K03655; EC 5.6.2.4]
  dnaE (M3L71_07505): DNA polymerase III subunit alpha [K02337; EC 2.7.7.7]
  dnaN (M3L71_07845): DNA polymerase III subunit beta [K02338; EC 2.7.7.7]
  dnaX (M3L71_07870): DNA polymerase III subunit gamma/tau [K02343; EC 2.7.7.7]
  M3L71_05100: DNA polymerase III subunit delta [K02340; EC 2.7.7.7]
  M3L71_05445: DNA polymerase III subunit delta' [K02341; EC 2.7.7.7]
  dnaQ (M3L71_00605): DNA polymerase III subunit epsilon [K02342; EC 2.7.7.7]
  priA (M3L71_01400): primosomal protein N' [K04066; EC 5.6.2.4]
